Valine Biosynthesis (SMP0394575, PW404802)

Organism: Alcaligenes faecalis subsp. faecalis NCIB 8687
Category: Metabolite Pathway / Metabolic
Propagated by homology from SMP0000832

Summary:
The pathway of valine biosynthesis starts with pyruvic acid interacting with a hydrogen ion through a acetolactate synthase / acetohydroxybutanoate synthase or a acetohydroxybutanoate synthase / acetolactate synthase resulting in the release of carbon dioxide and (S)-2-acetolactate. The latter compound then interacts with a hydrogen ion through an NADPH driven acetohydroxy acid isomeroreductase resulting in the release of a NADP and an (R) 2,3-dihydroxy-3-methylvalerate. The latter compound is then dehydrated by a dihydroxy acid dehydratase resulting in the release of water and isovaleric acid. Isovaleric acid interacts with an L-glutamic acid through a Valine Transaminase resulting in a oxoglutaric acid and an L-valine. L-valine is then transported into the periplasmic space through a L-valine efflux transporter.